Model Exported from COBRA Toolbox (hongzhonglu/yeast_GEM_multi_omics_analysis): Transport [erm, er]
Organism: Saccharomyces cerevisiae S288C
5 reactions and 1 gene.

1. lignoceric acid transport, ER membrane-ER (r_3937)
   lignoceric acid (s_2869) ⇌ lignoceric acid (s_1085)  (cytoplasm)

2. cerotic acid transport, ER membrane-ER (r_3938)
   cerotic acid (s_2870) ⇌ cerotic acid (s_0507)  (cytoplasm)

3. ergosterol transport, ER-ER membrane (r_3939)
   ergosterol (s_0667) ⇌ ergosterol (s_3441)  (cytoplasm)

4. phosphate transport, ER-ER membrane (r_3940)
   phosphate (s_1323) → phosphate (s_2966)  (cytoplasm)

5. Probable ATP-dependent permease (r_4174)
   cholesterol (s_3787) ⇌ cholesterol (s_3788)  (cytoplasm)
   Genes: ADP1 [YCR011C]
   Note: added after new annotation (PR #142)